Valine, leucine, and isoleucine metabolism in Paeniclostridium sordellii VPI 9048
Subsystem of AGORA2 Paeniclostridium sordellii VPI 9048, a genome-scale metabolic model of Paeniclostridium sordellii VPI 9048, version 2.01. It holds 17 reactions and 3 genes.
Reactions are grouped by the subsystem they have in other AGORA2 strains.

1. acyl-CoA dehydrogenase (Isobutiryl-CoA), EC 1.3.8.1
   2 isobutyryl-CoA(4-) + O2 -> 2 2-Methylprop-2-enoyl-CoA + 2 H2O  (cytoplasm)
   Genes: Paeniclostridium_sordellii_VPI_9048__.RAST.CDS.585
   MetaNetX MNXR428

2. dihydroxy-acid dehydratase (2,3-dihydroxy-3-methylbutanoate), EC 4.2.1.9
   (R)-2,3-Dihydroxy-3-methylbutanoate -> 3-methyl-2-oxobutanoate + H2O  (cytoplasm)
   Genes: Paeniclostridium_sordellii_VPI_9048__.RAST.CDS.2624
   MetaNetX MNXR68691

3. Valine Transaminase, EC 2.6.1.42, 2.6.1.6
   2-Oxoglutarate + L-valine <-> 3-methyl-2-oxobutanoate + L-glutamate  (cytoplasm)
   Genes: Paeniclostridium_sordellii_VPI_9048__.RAST.CDS.858
   KEGG R01214; MetaNetX MNXR96230

4. Isoleucine Transaminase, EC 2.6.1.42
   2-Oxoglutarate + L-isoleucine <-> 3-methyl-2-oxopentanoate + L-glutamate  (cytoplasm)
   Genes: Paeniclostridium_sordellii_VPI_9048__.RAST.CDS.858
   Rhea 24804; KEGG R02199; MetaNetX MNXR96228

5. 2-oxoisovalerate dehydrogenase (acylating; 3-methyl-2-oxopentanoate), EC 1.2.1.25
   3-methyl-2-oxopentanoate + CoA + NAD+ -> 2-methylbutanoyl-CoA(4-) + CO2 + NADH  (cytoplasm)
   MetaNetX MNXR79602

6. (S)-2-methylbutanoyl-coa[c]:acceptor 2,3-oxidoreductase, EC 1.3.8.1, 1.3.8.7, 1.3.99.12
   2-methylbutanoyl-CoA(4-) + FAD <-> 2-methylcrotonoyl-CoA(4-) + FADH2  (cytoplasm)
   MetaNetX MNXR81481

7. (S)-2-methylbutanoyl-CoA:oxygen 2,3-oxidoreductase, EC 1.3.8.1
   2 2-methylbutanoyl-CoA(4-) + O2 -> 2 2-methylcrotonoyl-CoA(4-) + 2 H2O  (cytoplasm)
   Genes: Paeniclostridium_sordellii_VPI_9048__.RAST.CDS.585
   MetaNetX MNXR79601

8. Leucine Transaminase, EC 2.6.1.42, 2.6.1.6, 2.6.1.67
   2-Oxoglutarate + L-leucine <-> 4-methyl-2-oxopentanoate + L-glutamate  (cytoplasm)
   Genes: Paeniclostridium_sordellii_VPI_9048__.RAST.CDS.858
   Rhea 18324; KEGG R01090; MetaNetX MNXR96229

9. 2-oxoisovalerate dehydrogenase (acylating; 4-methyl-2-oxopentaoate), EC 1.2.1.25
   4-methyl-2-oxopentanoate + CoA + NAD+ <-> CO2 + Isovaleryl-CoA + NADH  (cytoplasm)
   MetaNetX MNXR3955

10. 3-Methylbutanoyl-CoA:(acceptor) 2,3-oxidoreductase, EC 1.3.8.4
   FAD + Isovaleryl-CoA <-> 3-methylbut-2-enoyl-CoA(4-) + FADH2  (cytoplasm)
   MetaNetX MNXR81484

11. Methylcrotonyl-CoA carboxylase, EC 6.4.1.4
   3-methylbut-2-enoyl-CoA(4-) + ATP + Bicarbonate <-> trans-3-methylglutaconyl-CoA(5-) + ADP + H+ + phosphate  (cytoplasm)
   MetaNetX MNXR3438

12. (S)-3-Hydroxy-3-methylglutaryl-CoA hydro-lyase, EC 4.2.1.18
   Hydroxymethylglutaryl-CoA <-> trans-3-methylglutaconyl-CoA(5-) + H2O  (cytoplasm)
   MetaNetX MNXR3519

13. Dihydroxy-acid dehydratase (2,3-dihydroxy-3-methylpentanoate), EC 4.2.1.9
   (R)-2,3-Dihydroxy-3-methylpentanoate -> 3-methyl-2-oxopentanoate + H2O  (cytoplasm)
   Genes: Paeniclostridium_sordellii_VPI_9048__.RAST.CDS.2624
   MetaNetX MNXR79704

14. Leucine oxidation by gut bacteria
   2 H2O + 3 L-leucine -> CO2 + 2 Isocaproate + Isovalerate, 3-Methylbutanoate + 3 Ammonium  (cytoplasm)

15. 2-Methylacetyl-CoA thiolase, EC 2.3.1.16
   2-methylacetoacetyl-CoA(4-) + CoA -> Acetyl-CoA + Propanoyl-CoA  (cytoplasm)
   MetaNetX MNXR342

16. 3-oxoacid CoA-transferase (Succinyl-CoA: acetoacetate), EC 2.8.3.5
   Acetoacetate + Succinyl-CoA <-> Acetoacetyl-CoA + Succinate  (cytoplasm)
   MetaNetX MNXR3946

17. Valine oxidation by gut bacteria
   4 H2O + 5 L-valine -> CO2 + H+ + 6 Isobutyrate, 2-Methylpropanoate + 5 Ammonium  (cytoplasm)